SRR9275181.asm1 (Gibbons-Lab/2021_microbiome_course_data): Sulfur metabolism
Organism: an organism or community that the file does not name
3 reactions and 3 genes.
The model file names no subsystems; reactions are grouped by the subsystem or pathway that their identifiers have in BiGG, VMH, KEGG or MetaCyc, so a group may be only a fragment of its pathway.

1. Adenosine 5'-phosphosulfate reductase;, EC 1.8.4.10
   Adenosine 5'-phosphosulfate + Reduced thioredoxin => AMP + 2 H+ + Sulfite + Oxidized thioredoxin  (cytosol)
   Genes: k141_1444_243 or k141_377_143
   KEGG R07176; MetaNetX MNXR95901

2. FMNH2 dependent monooxygenase
   Reduced FMN + O2 + Taurine => Aminoacetaldehyde + FMN C17H19N4O9P + H2O + H+ + Sulfite  (cytosol)
   MetaNetX MNXR99498

3. Sulfite reductase (menaquinol) periplasmic
   2 H+ [periplasm] + 3 Menaquinol 8 [cytosol] + Sulfite [periplasm] => 3 H2O [periplasm] + Hydrogen sulfide [periplasm] + 3 Menaquinone 8 [cytosol]
   Genes: k141_1433_173
   MetaNetX MNXR104651

Genes: k141_1444_243, k141_377_143, k141_1433_173